A KEGG organism pathway
Organism: Pseudopelagicola sp. nBUS_20
Projected from a reference pathway through KEGG orthologs, so not all of it need apply to this organism.
Only part of this genome's gene assignments is listed here.

## Reactions
  Pyruvate => (S)-2-Acetolactate. (S)-2-Acetolactate + CO2 <=> 2 Pyruvate (R00226, EC 2.2.1.6). Catalysed by acetolactate synthase I/III small subunit: ilvN (ACMAZE_11285).
  2-Oxobutanoate => (S)-2-Aceto-2-hydroxybutanoate. Pyruvate + 2-Oxobutanoate <=> (S)-2-Aceto-2-hydroxybutanoate + CO2 (R08648, EC 2.2.1.6). Catalysed by acetolactate synthase I/III small subunit: ilvN.
  N-Acetyl-L-glutamate => N-Acetyl-L-glutamate 5-phosphate. ATP + N-Acetyl-L-glutamate <=> ADP + N-Acetyl-L-glutamate 5-phosphate (R02649, EC 2.7.2.8). Catalysed by acetylglutamate kinase: argB (ACMAZE_03035).
  N-Acetyl-L-glutamate 5-phosphate => N-Acetyl-L-glutamate 5-semialdehyde. N-Acetyl-L-glutamate 5-semialdehyde + Orthophosphate + NADP+ <=> N-Acetyl-L-glutamate 5-phosphate + NADPH + H+ (R03443, EC 1.2.1.38). Catalysed by N-acetyl-gamma-glutamyl-phosphate reductase: argC (ACMAZE_08010).
  2-Oxoglutarate => Succinyl-CoA. 2-Oxoglutarate + CoA + NAD+ <=> Succinyl-CoA + CO2 + NADH + H+ (R08549, EC 1.2.1.105). Catalysed by dihydrolipoyl dehydrogenase: lpdA (ACMAZE_07890).
  2-Oxoadipate => Glutaryl-CoA. 2-Oxoadipate + CoA + NAD+ <=> Glutaryl-CoA + CO2 + NADH + H+ (R01933, EC 1.2.1.-). Catalysed by dihydrolipoyl dehydrogenase: lpdA.
  Pyruvate => Acetyl-CoA. Pyruvate + CoA + NAD+ <=> Acetyl-CoA + CO2 + NADH + H+ (R00209, EC 1.2.1.104). Catalysed by dihydrolipoyl dehydrogenase: lpdA.
  3-Methyl-2-oxobutanoic acid => 2-Methylpropanoyl-CoA. 3-Methyl-2-oxobutanoic acid + CoA + NAD+ <=> 2-Methylpropanoyl-CoA + CO2 + NADH + H+ (R01210, EC 1.2.1.25). Catalysed by dihydrolipoyl dehydrogenase: lpdA.
  (S)-3-Methyl-2-oxopentanoic acid => (S)-2-Methylbutanoyl-CoA. (S)-3-Methyl-2-oxopentanoic acid + CoA + NAD+ <=> (S)-2-Methylbutanoyl-CoA + CO2 + NADH + H+ (R03171, EC 1.2.1.25). Catalysed by dihydrolipoyl dehydrogenase: lpdA.
  4-Methyl-2-oxopentanoate => 3-Methylbutanoyl-CoA. 4-Methyl-2-oxopentanoate + CoA + NAD+ <=> 3-Methylbutanoyl-CoA + CO2 + NADH + H+ (R01651, EC 1.2.1.25). Catalysed by dihydrolipoyl dehydrogenase: lpdA.

Name of this pathway: 2-Oxocarboxylic acid metabolism - Pseudopelagicola sp. nBUS_20
KEGG pathway psnu01210
Class: Pathway map

2-Oxocarboxylic acids, also called 2-oxo acids and alpha-keto acids, are the most elementary set of metabolites that includes pyruvate (2-oxopropanoate), 2-oxobutanoate, oxaloacetate (2-oxosuccinate) and 2-oxoglutarate. This diagram illustrates the architecture of chain extension and modification reaction modules for 2-oxocarboxylic acids. The chain extension module RM001 is a tricarboxylic pathway where acetyl-CoA derived carbon is used to extend the chain length by one. The chain modification modules RM002 (including RM032) and RM033, together with a reductive amination step (RC00006 or RC00036), generate basic and branched-chain amino acids, respectively. The modification module RM030 is used in the biosynthesis of glucosinolates, a class of plant secondary metabolites, for conversion to oxime followed by addition of thio-glucose moiety. Furthermore, the chain extension from 2-oxoadipate to 2-oxosuberate is followed by coenzyme B biosynthesis in methonogenic archaea.
